Biosynthesis of secondary metabolites - Algicella marina (part 1 of 2)
KEGG pathway amaq01110
Organism: Algicella marina (Prokaryotes > Bacteria > Alphaproteobacteria > Algicella)
The steps and any description are KEGG's general ones. This genome's genes are matched to them by orthology.
Class: Pathway map

[Valine/isoleucine biosynthesis, pyruvate => valine / 2-oxobutanoate => isoleucine (module M00019, complete in this genome)]
1. Pyruvate <=> (S)-2-Acetolactate. (S)-2-Acetolactate + CO2 <=> 2 Pyruvate (R00226, EC 2.2.1.6). Catalysed by acetolactate synthase I/II/III large subunit: GO499_07005, GO499_15725; acetolactate synthase I/III small subunit: ilvN (GO499_07020).
2. (S)-2-Acetolactate <=> 3-Hydroxy-3-methyl-2-oxobutanoic acid (R05071, EC 1.1.1.86). Catalysed by ketol-acid reductoisomerase: ilvC (GO499_07615).
3. 3-Hydroxy-3-methyl-2-oxobutanoic acid <=> (R)-2,3-Dihydroxy-3-methylbutanoate. (R)-2,3-Dihydroxy-3-methylbutanoate + NADP+ <=> 3-Hydroxy-3-methyl-2-oxobutanoic acid + NADPH + H+ (R04440, EC 1.1.1.86). Catalysed by ketol-acid reductoisomerase: ilvC.
  Alternative to steps 2-3: (S)-2-Acetolactate => (R)-2,3-Dihydroxy-3-methylbutanoate. (R)-2,3-Dihydroxy-3-methylbutanoate + NADP+ <=> (S)-2-Acetolactate + NADPH + H+ (R04439, EC 1.1.1.86). Catalysed by ketol-acid reductoisomerase: ilvC.
4. (R)-2,3-Dihydroxy-3-methylbutanoate <=> 3-Methyl-2-oxobutanoic acid. (R)-2,3-Dihydroxy-3-methylbutanoate <=> 3-Methyl-2-oxobutanoic acid + H2O (R04441, EC 4.2.1.9). Catalysed by dihydroxy-acid dehydratase: ilvD (GO499_17600).
5. 3-Methyl-2-oxobutanoic acid <=> L-Valine. L-Valine + 2-Oxoglutarate <=> 3-Methyl-2-oxobutanoic acid + L-Glutamate (R01214, EC 2.6.1.42). Catalysed by branched-chain amino acid aminotransferase: GO499_00600, GO499_13925, GO499_17790.
6. New starting compound: 2-Oxobutanoate <=> (S)-2-Aceto-2-hydroxybutanoate. Pyruvate + 2-Oxobutanoate <=> (S)-2-Aceto-2-hydroxybutanoate + CO2 (R08648, EC 2.2.1.6). Catalysed by acetolactate synthase I/II/III large subunit: GO499_07005, GO499_15725; acetolactate synthase I/III small subunit: ilvN.
7. (S)-2-Aceto-2-hydroxybutanoate <=> (R)-3-Hydroxy-3-methyl-2-oxopentanoate (R05069, EC 1.1.1.86). Catalysed by ketol-acid reductoisomerase: ilvC.
8. (R)-3-Hydroxy-3-methyl-2-oxopentanoate <=> (R)-2,3-Dihydroxy-3-methylpentanoate. (R)-2,3-Dihydroxy-3-methylpentanoate + NADP+ <=> (R)-3-Hydroxy-3-methyl-2-oxopentanoate + NADPH + H+ (R05068, EC 1.1.1.86). Catalysed by ketol-acid reductoisomerase: ilvC.
9. (R)-2,3-Dihydroxy-3-methylpentanoate <=> (S)-3-Methyl-2-oxopentanoic acid. (R)-2,3-Dihydroxy-3-methylpentanoate <=> (S)-3-Methyl-2-oxopentanoic acid + H2O (R05070, EC 4.2.1.9). Catalysed by dihydroxy-acid dehydratase: ilvD.
10. (S)-3-Methyl-2-oxopentanoic acid <=> L-Isoleucine. L-Isoleucine + 2-Oxoglutarate <=> (S)-3-Methyl-2-oxopentanoic acid + L-Glutamate (R02199, EC 2.6.1.42). Catalysed by branched-chain amino acid aminotransferase: GO499_00600, GO499_13925, GO499_17790.

[C5 isoprenoid biosynthesis, non-mevalonate pathway (module M00096, complete in this genome)]
1. D-Glyceraldehyde 3-phosphate + Pyruvate <=> 1-Deoxy-D-xylulose 5-phosphate. Pyruvate + D-Glyceraldehyde 3-phosphate <=> 1-Deoxy-D-xylulose 5-phosphate + CO2 (R05636, EC 2.2.1.7). Catalysed by 1-deoxy-D-xylulose-5-phosphate synthase: dxs (GO499_18100).
2. 1-Deoxy-D-xylulose 5-phosphate <=> 2-C-Methyl-D-erythritol 4-phosphate. 2-C-Methyl-D-erythritol 4-phosphate + NADP+ <=> 1-Deoxy-D-xylulose 5-phosphate + NADPH + H+ (R05688, EC 1.1.1.267). Catalysed by 1-deoxy-D-xylulose-5-phosphate reductoisomerase: GO499_05665.
3. 2-C-Methyl-D-erythritol 4-phosphate <=> 4-(Cytidine 5'-diphospho)-2-C-methyl-D-erythritol. 2-C-Methyl-D-erythritol 4-phosphate + CTP <=> 4-(Cytidine 5'-diphospho)-2-C-methyl-D-erythritol + Diphosphate (R05633, EC 2.7.7.60). Catalysed by 2-C-methyl-D-erythritol 4-phosphate cytidylyltransferase / 2-C-methyl-D-erythritol 2,4-cyclodiphosphate synthase: GO499_06135.
4. 4-(Cytidine 5'-diphospho)-2-C-methyl-D-erythritol <=> 2-Phospho-4-(cytidine 5'-diphospho)-2-C-methyl-D-erythritol. 4-(Cytidine 5'-diphospho)-2-C-methyl-D-erythritol + ATP <=> 2-Phospho-4-(cytidine 5'-diphospho)-2-C-methyl-D-erythritol + ADP (R05634, EC 2.7.1.148). Catalysed by 4-diphosphocytidyl-2-C-methyl-D-erythritol kinase: GO499_18455.
5. 2-Phospho-4-(cytidine 5'-diphospho)-2-C-methyl-D-erythritol <=> 2-C-Methyl-D-erythritol 2,4-cyclodiphosphate. 2-Phospho-4-(cytidine 5'-diphospho)-2-C-methyl-D-erythritol <=> 2-C-Methyl-D-erythritol 2,4-cyclodiphosphate + CMP (R05637, EC 4.6.1.12). Catalysed by 2-C-methyl-D-erythritol 4-phosphate cytidylyltransferase / 2-C-methyl-D-erythritol 2,4-cyclodiphosphate synthase: GO499_06135.
6. 2-C-Methyl-D-erythritol 2,4-cyclodiphosphate <=> 1-Hydroxy-2-methyl-2-butenyl 4-diphosphate. 2-C-Methyl-D-erythritol 2,4-cyclodiphosphate + 2 Reduced ferredoxin <=> 1-Hydroxy-2-methyl-2-butenyl 4-diphosphate + H2O + 2 Oxidized ferredoxin (R08689, EC 1.17.7.1). Catalysed by (E)-4-hydroxy-3-methylbut-2-enyl-diphosphate synthase: ispG (GO499_06785). Alternatively: 1-Hydroxy-2-methyl-2-butenyl 4-diphosphate + H2O + Oxidized flavodoxin <=> 2-C-Methyl-D-erythritol 2,4-cyclodiphosphate + Reduced flavodoxin (R10859, EC 1.17.7.3). Catalysed by (E)-4-hydroxy-3-methylbut-2-enyl-diphosphate synthase: ispG.
7. 1-Hydroxy-2-methyl-2-butenyl 4-diphosphate <=> Isopentenyl diphosphate. 1-Hydroxy-2-methyl-2-butenyl 4-diphosphate + 2 Reduced ferredoxin + 2 H+ <=> Isopentenyl diphosphate + 2 Oxidized ferredoxin + H2O (R05884, EC 1.17.7.4). Catalysed by 4-hydroxy-3-methylbut-2-en-1-yl diphosphate reductase: ispH (GO499_18735).
8. Isopentenyl diphosphate <=> Dimethylallyl diphosphate (R01123, EC 5.3.3.2). Catalysed by isopentenyl-diphosphate Delta-isomerase: GO499_15410.

[Shikimate pathway, phosphoenolpyruvate + erythrose-4P => chorismate (module M00022, complete in this genome)]
1. Phosphoenolpyruvate + D-Erythrose 4-phosphate <=> 2-Dehydro-3-deoxy-D-arabino-heptonate 7-phosphate. Phosphoenolpyruvate + D-Erythrose 4-phosphate + H2O <=> 2-Dehydro-3-deoxy-D-arabino-heptonate 7-phosphate + Orthophosphate (R01826, EC 2.5.1.54). Catalysed by 3-deoxy-7-phosphoheptulonate synthase: GO499_09045.
2. 2-Dehydro-3-deoxy-D-arabino-heptonate 7-phosphate <=> 3-Dehydroquinate. 2-Dehydro-3-deoxy-D-arabino-heptonate 7-phosphate <=> 3-Dehydroquinate + Orthophosphate (R03083, EC 4.2.3.4). Catalysed by 3-dehydroquinate synthase: GO499_08250.
3. 3-Dehydroquinate <=> 3-Dehydroshikimate. 3-Dehydroquinate <=> 3-Dehydroshikimate + H2O (R03084, EC 4.2.1.10). Catalysed by 3-dehydroquinate dehydratase II: aroQ (GO499_01635).
4. 3-Dehydroshikimate <=> Shikimate. Shikimate + NADP+ <=> 3-Dehydroshikimate + NADPH + H+ (R02413, EC 1.1.1.25). Catalysed by shikimate dehydrogenase: GO499_16150.
5. Shikimate <=> Shikimate 3-phosphate. ATP + Shikimate <=> ADP + Shikimate 3-phosphate (R02412, EC 2.7.1.71). Catalysed by shikimate kinase: GO499_08255.
6. Shikimate 3-phosphate <=> 5-O-(1-Carboxyvinyl)-3-phosphoshikimate. Phosphoenolpyruvate + Shikimate 3-phosphate <=> Orthophosphate + 5-O-(1-Carboxyvinyl)-3-phosphoshikimate (R03460, EC 2.5.1.19). Catalysed by 3-phosphoshikimate 1-carboxyvinyltransferase: aroA (GO499_00165).
7. 5-O-(1-Carboxyvinyl)-3-phosphoshikimate <=> Chorismate. 5-O-(1-Carboxyvinyl)-3-phosphoshikimate <=> Chorismate + Orthophosphate (R01714, EC 4.2.3.5). Catalysed by chorismate synthase: aroC (GO499_12480).

[Tryptophan biosynthesis, chorismate => tryptophan (module M00023, complete in this genome)]
1. Chorismate <=> Anthranilate. Chorismate + Ammonia <=> Anthranilate + Pyruvate + H2O (R00985, EC 4.1.3.27). Catalysed by anthranilate synthase component I: GO499_05760; anthranilate synthase component II: GO499_05750. Alternatively: Chorismate + L-Glutamine <=> Anthranilate + Pyruvate + L-Glutamate (R00986, EC 4.1.3.27). Catalysed by anthranilate synthase component I: GO499_05760; anthranilate synthase component II: GO499_05750.
2. Anthranilate <=> N-(5-Phospho-D-ribosyl)anthranilate. N-(5-Phospho-D-ribosyl)anthranilate + Diphosphate <=> Anthranilate + 5-Phospho-alpha-D-ribose 1-diphosphate (R01073, EC 2.4.2.18). Catalysed by anthranilate phosphoribosyltransferase: trpD (GO499_05745).
3. N-(5-Phospho-D-ribosyl)anthranilate <=> 1-(2-Carboxyphenylamino)-1-deoxy-D-ribulose 5-phosphate (R03509, EC 5.3.1.24). Catalysed by phosphoribosylanthranilate isomerase: GO499_13830.
4. 1-(2-Carboxyphenylamino)-1-deoxy-D-ribulose 5-phosphate <=> Indoleglycerol phosphate. 1-(2-Carboxyphenylamino)-1-deoxy-D-ribulose 5-phosphate <=> Indoleglycerol phosphate + CO2 + H2O (R03508, EC 4.1.1.48). Catalysed by indole-3-glycerol phosphate synthase: trpC (GO499_05740).
5. Indoleglycerol phosphate <=> L-Tryptophan. L-Serine + Indoleglycerol phosphate <=> L-Tryptophan + D-Glyceraldehyde 3-phosphate + H2O (R02722, EC 4.2.1.20). Catalysed by tryptophan synthase alpha chain: GO499_13895; tryptophan synthase beta chain: trpB (GO499_13835).

[Leucine biosynthesis, 2-oxoisovalerate => 2-oxoisocaproate (module M00432, complete in this genome)]
1. 3-Methyl-2-oxobutanoic acid + Acetyl-CoA <=> alpha-Isopropylmalate. alpha-Isopropylmalate + CoA <=> Acetyl-CoA + 3-Methyl-2-oxobutanoic acid + H2O (R01213, EC 2.3.3.13). Catalysed by 2-isopropylmalate synthase: GO499_07750, GO499_09980.
2. alpha-Isopropylmalate <=> (2R,3S)-3-Isopropylmalate. alpha-Isopropylmalate <=> 2-Isopropylmaleate + H2O (R03968, EC 4.2.1.33). Catalysed by 3-isopropylmalate/(R)-2-methylmalate dehydratase large subunit: leuC (GO499_15215); 3-isopropylmalate/(R)-2-methylmalate dehydratase small subunit: leuD (GO499_15220). Then: (2R,3S)-3-Isopropylmalate <=> 2-Isopropylmaleate + H2O (R04001, EC 4.2.1.33). Catalysed by 3-isopropylmalate/(R)-2-methylmalate dehydratase large subunit: leuC; 3-isopropylmalate/(R)-2-methylmalate dehydratase small subunit: leuD.
3. (2R,3S)-3-Isopropylmalate => 4-Methyl-2-oxopentanoate. (2R,3S)-3-Isopropylmalate + NAD+ <=> (2S)-2-Isopropyl-3-oxosuccinate + NADH + H+ (R04426, EC 1.1.1.85). Catalysed by 3-isopropylmalate dehydrogenase: GO499_14560, leuB (GO499_15245). Then: 4-Methyl-2-oxopentanoate + CO2 <=> (2S)-2-Isopropyl-3-oxosuccinate (R01652). Non-enzymatic.

[dTDP-L-Rha biosynthesis, Glc-1P => dTDP-L-Rha (module M00793, complete in this genome)]
1. D-Glucose 1-phosphate <=> dTDP-glucose. dTTP + D-Glucose 1-phosphate <=> Diphosphate + dTDP-glucose (R02328, EC 2.7.7.24). Catalysed by glucose-1-phosphate thymidylyltransferase: rfbA (GO499_02250).
2. dTDP-glucose <=> dTDP-4-oxo-6-deoxy-D-glucose. dTDP-glucose <=> dTDP-4-oxo-6-deoxy-D-glucose + H2O (R06513, EC 4.2.1.46). Catalysed by dTDP-glucose 4,6-dehydratase: rfbB (GO499_02260).
3. dTDP-4-oxo-6-deoxy-D-glucose <=> dTDP-4-dehydro-beta-L-rhamnose (R06514, EC 5.1.3.13). Catalysed by dTDP-4-dehydrorhamnose 3,5-epimerase: rfbC (GO499_02265), GO499_18410.
4. dTDP-4-dehydro-beta-L-rhamnose <=> dTDP-L-rhamnose. dTDP-L-rhamnose + NADP+ <=> dTDP-4-dehydro-beta-L-rhamnose + NADPH + H+ (R02777, EC 1.1.1.133). Catalysed by dTDP-4-dehydrorhamnose reductase: rfbD (GO499_02255).

[Phenylalanine biosynthesis, chorismate => phenylpyruvate => phenylalanine (module M00024, complete in this genome)]
1. Chorismate <=> Prephenate (R01715, EC 5.4.99.5). Catalysed by chorismate mutase: GO499_11475.
2. Prephenate <=> Phenylpyruvate. Prephenate <=> Phenylpyruvate + H2O + CO2 (R01373, EC 4.2.1.51). Catalysed by prephenate dehydratase: GO499_01360.
3. Phenylpyruvate <=> L-Phenylalanine. L-Phenylalanine + 2-Oxoglutarate <=> Phenylpyruvate + L-Glutamate (R00694, EC 2.6.1.1, 2.6.1.57, 2.6.1.9). Catalysed by aspartate aminotransferase: GO499_17050; histidinol-phosphate aminotransferase: GO499_10700, GO499_14115; aromatic-amino-acid transaminase: GO499_16780.

[Tyrosine biosynthesis, chorismate => arogenate => tyrosine (module M00040, complete in this genome)]
1. Chorismate <=> Prephenate. Reaction R01715 (GO499_11475), as in step 1 of module M00024.
2. Prephenate <=> L-Arogenate. Oxaloacetate + L-Arogenate <=> L-Aspartate + Prephenate (R01731, EC 2.6.1.57). Catalysed by aromatic-amino-acid transaminase: GO499_16780.
3. L-Arogenate <=> L-Tyrosine. L-Arogenate + NAD+ <=> L-Tyrosine + CO2 + NADH + H+ (R00732, EC 1.3.1.43). Catalysed by cyclohexadieny/prephenate dehydrogenase: GO499_14120.

[Cysteine biosynthesis, serine => cysteine (module M00021, complete in this genome)]
1. L-Serine <=> O-Acetyl-L-serine. L-Serine + Acetyl-CoA <=> O-Acetyl-L-serine + CoA (R00586, EC 2.3.1.30). Catalysed by serine O-acetyltransferase: cysE (GO499_04845).
2. O-Acetyl-L-serine + Hydrogen sulfide <=> L-Cysteine. O-Acetyl-L-serine + Hydrogen sulfide <=> L-Cysteine + Acetate (R00897, EC 2.5.1.47). Catalysed by cysteine synthase: GO499_09735.

[C10-C20 isoprenoid biosynthesis, bacteria (module M00364, complete in this genome)]
1. Dimethylallyl diphosphate + Isopentenyl diphosphate <=> Geranyl diphosphate. Dimethylallyl diphosphate + Isopentenyl diphosphate <=> Diphosphate + Geranyl diphosphate (R01658, EC 2.5.1.1). Catalysed by farnesyl diphosphate synthase: GO499_18105.
2. Geranyl diphosphate + Isopentenyl diphosphate <=> trans,trans-Farnesyl diphosphate. Geranyl diphosphate + Isopentenyl diphosphate <=> Diphosphate + trans,trans-Farnesyl diphosphate (R02003, EC 2.5.1.10). Catalysed by farnesyl diphosphate synthase: GO499_18105.
3. trans,trans-Farnesyl diphosphate + Isopentenyl diphosphate <=> Geranylgeranyl diphosphate. Reaction R02061. No gene is listed for this step.

[Histidine biosynthesis, PRPP => histidine (module M00026, partly present)]
1. 5-Phospho-alpha-D-ribose 1-diphosphate <=> 1-(5-Phospho-D-ribosyl)-ATP. 1-(5-Phospho-D-ribosyl)-ATP + Diphosphate <=> ATP + 5-Phospho-alpha-D-ribose 1-diphosphate (R01071, EC 2.4.2.17). Catalysed by ATP phosphoribosyltransferase: GO499_11165; ATP phosphoribosyltransferase regulatory subunit: GO499_11170.
2. 1-(5-Phospho-D-ribosyl)-ATP <=> Phosphoribosyl-AMP. 1-(5-Phospho-D-ribosyl)-ATP + H2O <=> Phosphoribosyl-AMP + Diphosphate (R04035, EC 3.6.1.31). Catalysed by phosphoribosyl-ATP pyrophosphohydrolase: GO499_12045.
3. Phosphoribosyl-AMP <=> 5-(5-Phospho-D-ribosylaminoformimino)-1-(5-phosphoribosyl)-imidazole-4-carboxamide. Phosphoribosyl-AMP + H2O <=> 5-(5-Phospho-D-ribosylaminoformimino)-1-(5-phosphoribosyl)-imidazole-4-carboxamide (R04037, EC 3.5.4.19). Catalysed by phosphoribosyl-AMP cyclohydrolase: hisI (GO499_04570).
4. 5-(5-Phospho-D-ribosylaminoformimino)-1-(5-phosphoribosyl)-imidazole-4-carboxamide <=> N-(5'-Phospho-D-1'-ribulosylformimino)-5-amino-1-(5''-phospho-D-ribosyl)-4-imidazolecarboxamide (R04640, EC 5.3.1.16). Catalysed by phosphoribosylformimino-5-aminoimidazole carboxamide ribotide isomerase: hisA (GO499_12030).
5. N-(5'-Phospho-D-1'-ribulosylformimino)-5-amino-1-(5''-phospho-D-ribosyl)-4-imidazolecarboxamide <=> D-erythro-1-(Imidazol-4-yl)glycerol 3-phosphate. N-(5'-Phospho-D-1'-ribulosylformimino)-5-amino-1-(5''-phospho-D-ribosyl)-4-imidazolecarboxamide + L-Glutamine <=> D-erythro-1-(Imidazol-4-yl)glycerol 3-phosphate + 1-(5'-Phosphoribosyl)-5-amino-4-imidazolecarboxamide + L-Glutamate (R04558, EC 4.3.2.10). Catalysed by imidazole glycerol-phosphate synthase subunit HisF: hisF (GO499_12040); imidazole glycerol-phosphate synthase subunit HisH: hisH (GO499_12010).
6. D-erythro-1-(Imidazol-4-yl)glycerol 3-phosphate <=> 3-(Imidazol-4-yl)-2-oxopropyl phosphate. D-erythro-1-(Imidazol-4-yl)glycerol 3-phosphate <=> 3-(Imidazol-4-yl)-2-oxopropyl phosphate + H2O (R03457, EC 4.2.1.19). Catalysed by imidazoleglycerol-phosphate dehydratase: hisB (GO499_12005).
7. 3-(Imidazol-4-yl)-2-oxopropyl phosphate <=> L-Histidinol phosphate. L-Histidinol phosphate + 2-Oxoglutarate <=> 3-(Imidazol-4-yl)-2-oxopropyl phosphate + L-Glutamate (R03243, EC 2.6.1.9). Catalysed by histidinol-phosphate aminotransferase: GO499_10700, GO499_14115.
8. L-Histidinol phosphate <=> L-Histidinol. Reaction R03013. No gene is listed for this step.
9. L-Histidinol <=> L-Histidinal. L-Histidinol + NAD+ <=> L-Histidinal + NADH + H+ (R03012, EC 1.1.1.23). Catalysed by histidinol dehydrogenase: hisD (GO499_09150).
10. L-Histidinal <=> L-Histidine. L-Histidinal + H2O + NAD+ <=> L-Histidine + NADH + H+ (R01163, EC 1.1.1.23). Catalysed by histidinol dehydrogenase: hisD.

[Riboflavin biosynthesis, plants and bacteria, GTP => riboflavin/FMN/FAD (module M00125, partly present)]
1. GTP <=> 2,5-Diamino-6-(5-phospho-D-ribosylamino)pyrimidin-4(3H)-one. GTP + 4 H2O <=> Formate + 2,5-Diamino-6-(5-phospho-D-ribosylamino)pyrimidin-4(3H)-one + 2 Orthophosphate (R00425, EC 3.5.4.25). Catalysed by GTP cyclohydrolase II: ribA (GO499_14930); 3,4-dihydroxy 2-butanone 4-phosphate synthase / GTP cyclohydrolase II: ribB (GO499_01185).
2. 2,5-Diamino-6-(5-phospho-D-ribosylamino)pyrimidin-4(3H)-one <=> 5-Amino-6-(5'-phosphoribosylamino)uracil. 2,5-Diamino-6-(5-phospho-D-ribosylamino)pyrimidin-4(3H)-one + H2O <=> 5-Amino-6-(5'-phosphoribosylamino)uracil + Ammonia (R03459, EC 3.5.4.26). Catalysed by diaminohydroxyphosphoribosylaminopyrimidine deaminase / 5-amino-6-(5-phosphoribosylamino)uracil reductase: ribD (GO499_01210).
3. 5-Amino-6-(5'-phosphoribosylamino)uracil <=> 5-Amino-6-(5'-phospho-D-ribitylamino)uracil. 5-Amino-6-(5'-phospho-D-ribitylamino)uracil + NADP+ <=> 5-Amino-6-(5'-phosphoribosylamino)uracil + NADPH + H+ (R03458, EC 1.1.1.193). Catalysed by diaminohydroxyphosphoribosylaminopyrimidine deaminase / 5-amino-6-(5-phosphoribosylamino)uracil reductase: ribD.
4. 5-Amino-6-(5'-phospho-D-ribitylamino)uracil <=> 5-Amino-6-(1-D-ribitylamino)uracil. Reaction R07280. No gene is listed for this step.
5. New starting compound: D-Ribulose 5-phosphate <=> L-3,4-Dihydroxybutan-2-one 4-phosphate. D-Ribulose 5-phosphate <=> L-3,4-Dihydroxybutan-2-one 4-phosphate + Formate (R07281, EC 4.1.99.12). Catalysed by 3,4-dihydroxy 2-butanone 4-phosphate synthase / GTP cyclohydrolase II: ribB.
6. 5-Amino-6-(1-D-ribitylamino)uracil + L-3,4-Dihydroxybutan-2-one 4-phosphate <=> 6,7-Dimethyl-8-(D-ribityl)lumazine. 5-Amino-6-(1-D-ribitylamino)uracil + L-3,4-Dihydroxybutan-2-one 4-phosphate <=> 6,7-Dimethyl-8-(D-ribityl)lumazine + 2 H2O + Orthophosphate (R04457, EC 2.5.1.78). Catalysed by 6,7-dimethyl-8-ribityllumazine synthase: GO499_01180.
7. 6,7-Dimethyl-8-(D-ribityl)lumazine <=> Riboflavin. 2 6,7-Dimethyl-8-(D-ribityl)lumazine <=> Riboflavin + 5-Amino-6-(1-D-ribitylamino)uracil (R00066, EC 2.5.1.9). Catalysed by riboflavin synthase: GO499_01190.
8. Riboflavin <=> FMN. ATP + Riboflavin <=> ADP + FMN (R00549, EC 2.7.1.26). Catalysed by riboflavin kinase / FMN adenylyltransferase: GO499_12285.
9. FMN <=> FAD. ATP + FMN <=> Diphosphate + FAD (R00161, EC 2.7.7.2). Catalysed by riboflavin kinase / FMN adenylyltransferase: GO499_12285.

[Lysine biosynthesis, DAP aminotransferase pathway, aspartate => lysine (module M00527, partly present)]
1. L-Aspartate <=> 4-Phospho-L-aspartate. ATP + L-Aspartate <=> ADP + 4-Phospho-L-aspartate (R00480, EC 2.7.2.4). Catalysed by aspartate kinase: GO499_02750, GO499_10935.
2. 4-Phospho-L-aspartate <=> L-Aspartate 4-semialdehyde. L-Aspartate 4-semialdehyde + Orthophosphate + NADP+ <=> 4-Phospho-L-aspartate + NADPH + H+ (R02291, EC 1.2.1.11). Catalysed by aspartate-semialdehyde dehydrogenase: GO499_17170.
3. L-Aspartate 4-semialdehyde <=> (2S,4S)-4-Hydroxy-2,3,4,5-tetrahydrodipicolinate. L-Aspartate 4-semialdehyde + Pyruvate <=> (2S,4S)-4-Hydroxy-2,3,4,5-tetrahydrodipicolinate + H2O (R10147, EC 4.3.3.7). Catalysed by 4-hydroxy-tetrahydrodipicolinate synthase: GO499_13065.
4. (2S,4S)-4-Hydroxy-2,3,4,5-tetrahydrodipicolinate <=> 2,3,4,5-Tetrahydrodipicolinate. 2,3,4,5-Tetrahydrodipicolinate + NAD+ + H2O <=> (2S,4S)-4-Hydroxy-2,3,4,5-tetrahydrodipicolinate + NADH + H+ (R04198, EC 1.17.1.8). Catalysed by 4-hydroxy-tetrahydrodipicolinate reductase: GO499_00285. Alternatively: 2,3,4,5-Tetrahydrodipicolinate + NADP+ + H2O <=> (2S,4S)-4-Hydroxy-2,3,4,5-tetrahydrodipicolinate + NADPH + H+ (R04199, EC 1.17.1.8). Catalysed by 4-hydroxy-tetrahydrodipicolinate reductase: GO499_00285.
5. 2,3,4,5-Tetrahydrodipicolinate <=> LL-2,6-Diaminoheptanedioate. Reaction R07613. No gene is listed for this step.
6. LL-2,6-Diaminoheptanedioate <=> meso-2,6-Diaminoheptanedioate (R02735, EC 5.1.1.7). Catalysed by diaminopimelate epimerase: GO499_16510.
7. meso-2,6-Diaminoheptanedioate <=> L-Lysine. meso-2,6-Diaminoheptanedioate <=> L-Lysine + CO2 (R00451, EC 4.1.1.20). Catalysed by diaminopimelate decarboxylase: lysA (GO499_18650).

[Heme biosynthesis, plants and bacteria, glutamate => heme (module M00121, partly present)]
1. L-Glutamate <=> L-Glutamyl-tRNA(Glu). tRNA(Glu) + L-Glutamate + ATP <=> L-Glutamyl-tRNA(Glu) + Diphosphate + AMP (R05578, EC 6.1.1.17). Catalysed by glutamyl-tRNA synthetase: GO499_05715, GO499_09930.
2. L-Glutamyl-tRNA(Glu) <=> (S)-4-Amino-5-oxopentanoate. Reaction R04109. No gene is listed for this step.
3. (S)-4-Amino-5-oxopentanoate <=> 5-Aminolevulinate. Reaction R02272. No gene is listed for this step.
4. 5-Aminolevulinate <=> Porphobilinogen. 2 5-Aminolevulinate <=> Porphobilinogen + 2 H2O (R00036, EC 4.2.1.24). Catalysed by porphobilinogen synthase: hemB (GO499_05445).
5. Porphobilinogen <=> Hydroxymethylbilane. 4 Porphobilinogen + H2O <=> Hydroxymethylbilane + 4 Ammonia (R00084, EC 2.5.1.61). Catalysed by hydroxymethylbilane synthase: hemC (GO499_15405).
6. Hydroxymethylbilane <=> Uroporphyrinogen III. Reaction R03165. No gene is listed for this step.
7. Uroporphyrinogen III <=> Coproporphyrinogen III. Uroporphyrinogen III <=> Coproporphyrinogen III + 4 CO2 (R03197, EC 4.1.1.37). Catalysed by uroporphyrinogen decarboxylase: GO499_15400.
8. Coproporphyrinogen III <=> Protoporphyrinogen IX. Coproporphyrinogen III + Oxygen <=> Protoporphyrinogen IX + 2 CO2 + 2 H2O (R03220, EC 1.3.3.3). Catalysed by coproporphyrinogen III oxidase: hemF (GO499_18180).
9. Protoporphyrinogen IX => Protoporphyrin. Protoporphyrinogen IX + 3 Acceptor <=> Protoporphyrin + 3 Reduced acceptor (R12605, EC 1.3.99.-). Catalysed by protoporphyrinogen IX oxidase: hemJ (GO499_16165).
10. Protoporphyrin <=> Heme. Protoporphyrin + Fe2+ <=> Heme + 2 H+ (R00310, EC 4.98.1.1). Catalysed by protoporphyrin/coproporphyrin ferrochelatase: GO499_17885.

[Ubiquinone biosynthesis, prokaryotes, chorismate (+ polyprenyl-PP) => ubiquinol (module M00117, partly present)]
1. Chorismate <=> 4-Hydroxybenzoate. Reaction R01302. No gene is listed for this step.
2. 4-Hydroxybenzoate + all-trans-Polyprenyl diphosphate <=> 4-Hydroxy-3-polyprenylbenzoate. all-trans-Polyprenyl diphosphate + 4-Hydroxybenzoate <=> 4-Hydroxy-3-polyprenylbenzoate + Diphosphate (R05000, EC 2.5.1.39). Catalysed by 4-hydroxybenzoate polyprenyltransferase: GO499_12515.
3. 4-Hydroxy-3-polyprenylbenzoate <=> 2-Polyprenylphenol. Reaction R04985. No gene is listed for this step.
4. 2-Polyprenylphenol <=> 2-Polyprenyl-6-hydroxyphenol. Reaction R08768. No gene is listed for this step.
5. 2-Polyprenyl-6-hydroxyphenol <=> 2-Polyprenyl-6-methoxyphenol. 2-Polyprenyl-6-hydroxyphenol + S-Adenosyl-L-methionine <=> 2-Polyprenyl-6-methoxyphenol + S-Adenosyl-L-homocysteine (R08769, EC 2.1.1.222). Catalysed by 2-polyprenyl-6-hydroxyphenyl methylase / 3-demethylubiquinone-9 3-methyltransferase: ubiG (GO499_17860).
6. 2-Polyprenyl-6-methoxyphenol <=> 2-Methoxy-6-all-trans-polyprenyl-1,4-benzoquinol. 2-Polyprenyl-6-methoxyphenol + Oxygen <=> 2-Methoxy-6-all-trans-polyprenyl-1,4-benzoquinol + H2O (R12658, EC 1.14.13.-). Catalysed by 2-octaprenyl-6-methoxyphenol hydroxylase: GO499_07600, GO499_14975.
7. 2-Methoxy-6-all-trans-polyprenyl-1,4-benzoquinol <=> 5-Methoxy-2-methyl-3-(all-trans-polyprenyl)benzene-1,4-diol. S-Adenosyl-L-methionine + 2-Methoxy-6-all-trans-polyprenyl-1,4-benzoquinol <=> S-Adenosyl-L-homocysteine + 5-Methoxy-2-methyl-3-(all-trans-polyprenyl)benzene-1,4-diol (R09737, EC 2.1.1.201). Catalysed by demethylmenaquinone methyltransferase / 2-methoxy-6-polyprenyl-1,4-benzoquinol methylase: ubiE (GO499_16365).
8. 5-Methoxy-2-methyl-3-(all-trans-polyprenyl)benzene-1,4-diol <=> 3-Demethylubiquinol. Reaction R12067. No gene is listed for this step.
9. 3-Demethylubiquinol <=> Ubiquinol. S-Adenosyl-L-methionine + 3-Demethylubiquinol <=> S-Adenosyl-L-homocysteine + Ubiquinol (R12657, EC 2.1.1.64). Catalysed by 2-polyprenyl-6-hydroxyphenyl methylase / 3-demethylubiquinone-9 3-methyltransferase: ubiG.

[Threonine biosynthesis, aspartate => homoserine => threonine (module M00018, partly present)]
1. L-Aspartate <=> 4-Phospho-L-aspartate. Reaction R00480 (GO499_02750, GO499_10935), as in step 1 of module M00527.
2. 4-Phospho-L-aspartate <=> L-Aspartate 4-semialdehyde. Reaction R02291 (GO499_17170), as in step 2 of module M00527.
3. L-Aspartate 4-semialdehyde <=> L-Homoserine. L-Homoserine + NAD+ <=> L-Aspartate 4-semialdehyde + NADH + H+ (R01773, EC 1.1.1.3). Catalysed by homoserine dehydrogenase: GO499_10800. Alternatively: L-Homoserine + NADP+ <=> L-Aspartate 4-semialdehyde + NADPH + H+ (R01775, EC 1.1.1.3). Catalysed by homoserine dehydrogenase: GO499_10800.
4. L-Homoserine <=> O-Phospho-L-homoserine. Reaction R01771. No gene is listed for this step.
5. O-Phospho-L-homoserine <=> L-Threonine. O-Phospho-L-homoserine + H2O <=> L-Threonine + Orthophosphate (R01466, EC 4.2.3.1). Catalysed by threonine synthase: GO499_10990.

[Siroheme biosynthesis, glutamyl-tRNA => siroheme (module M00846, partly present)]
1. L-Glutamyl-tRNA(Glu) <=> (S)-4-Amino-5-oxopentanoate. Reaction R04109. No gene is listed for this step.
2. (S)-4-Amino-5-oxopentanoate <=> 5-Aminolevulinate. Reaction R02272. No gene is listed for this step.
3. 5-Aminolevulinate <=> Porphobilinogen. Reaction R00036 (hemB), as in step 4 of module M00121.
4. Porphobilinogen <=> Hydroxymethylbilane. Reaction R00084 (hemC), as in step 5 of module M00121.
5. Hydroxymethylbilane <=> Uroporphyrinogen III. Reaction R03165. No gene is listed for this step.
6. Uroporphyrinogen III <=> Precorrin 2. 2 S-Adenosyl-L-methionine + Uroporphyrinogen III <=> 2 S-Adenosyl-L-homocysteine + Precorrin 2 (R03194, EC 2.1.1.107). Catalysed by uroporphyrin-III C-methyltransferase / precorrin-2 dehydrogenase / sirohydrochlorin ferrochelatase: cobA (GO499_15040), cobA (GO499_17580); uroporphyrin-III C-methyltransferase: cobA (GO499_11335).
7. Precorrin 2 <=> Sirohydrochlorin. Precorrin 2 + NAD+ <=> Sirohydrochlorin + NADH + H+ (R03947, EC 1.3.1.76). Catalysed by uroporphyrin-III C-methyltransferase / precorrin-2 dehydrogenase / sirohydrochlorin ferrochelatase: cobA.
8. Sirohydrochlorin <=> Siroheme. Siroheme + 2 H+ <=> Fe2+ + Sirohydrochlorin (R02864, EC 4.99.1.4). Catalysed by uroporphyrin-III C-methyltransferase / precorrin-2 dehydrogenase / sirohydrochlorin ferrochelatase: cobA.

[Ornithine-ammonia cycle (module M00978, partly present)]
1. Ammonia <=> L-Glutamine. ATP + L-Glutamate + Ammonia <=> ADP + Orthophosphate + L-Glutamine (R00253, EC 6.3.1.2). Catalysed by glutamine synthetase: glnA (GO499_05875), GO499_08120, GO499_08830, GO499_19085, GO499_19120.
2. L-Glutamine <=> Carbamoyl phosphate. 2 ATP + L-Glutamine + HCO3- + H2O <=> 2 ADP + Orthophosphate + L-Glutamate + Carbamoyl phosphate (R00575, EC 6.3.5.5). Catalysed by carbamoyl-phosphate synthase large subunit: carB (GO499_00260); carbamoyl-phosphate synthase small subunit: carA (GO499_07570).
3. Carbamoyl phosphate <=> L-Citrulline. Carbamoyl phosphate + L-Ornithine <=> Orthophosphate + L-Citrulline (R01398, EC 2.1.3.3). Catalysed by ornithine carbamoyltransferase: argF (GO499_11645).
4. L-Citrulline <=> N-(L-Arginino)succinate. ATP + L-Citrulline + L-Aspartate <=> AMP + Diphosphate + N-(L-Arginino)succinate (R01954, EC 6.3.4.5). Catalysed by argininosuccinate synthase: GO499_00450.
5. N-(L-Arginino)succinate <=> L-Arginine. N-(L-Arginino)succinate <=> Fumarate + L-Arginine (R01086, EC 4.3.2.1). Catalysed by argininosuccinate lyase: argH (GO499_18585).
6. L-Arginine <=> CO2 + Ammonia. Reaction R13308. No gene is listed for this step.

[Glyoxylate cycle (module M00012, partly present)]
1. Acetyl-CoA + Oxaloacetate <=> Citrate. Citrate + CoA <=> Acetyl-CoA + H2O + Oxaloacetate (R00351, EC 2.3.3.1, 2.3.3.5). Catalysed by citrate synthase: GO499_01020, GO499_05710; 2-methylcitrate synthase: GO499_06620.
2. Citrate <=> cis-Aconitate. Citrate <=> cis-Aconitate + H2O (R01325, EC 4.2.1.3). Catalysed by aconitate hydratase 2 / 2-methylisocitrate dehydratase: GO499_03970; aconitate hydratase A / 2-methylisocitrate dehydratase: acnA (GO499_02645).
3. cis-Aconitate <=> Isocitrate. Isocitrate <=> cis-Aconitate + H2O (R01900, EC 4.2.1.3). Catalysed by aconitate hydratase 2 / 2-methylisocitrate dehydratase: GO499_03970; aconitate hydratase A / 2-methylisocitrate dehydratase: acnA.
4. Isocitrate <=> Glyoxylate. Reaction R00479. No gene is listed for this step.
5. Acetyl-CoA + Glyoxylate => (S)-Malate. Reaction R00472 or R00473 then R10612. No gene is listed for this step.
6. (S)-Malate <=> Oxaloacetate. (S)-Malate + NAD+ <=> Oxaloacetate + NADH + H+ (R00342, EC 1.1.1.37). Catalysed by malate dehydrogenase: mdh (GO499_14365).

[Trehalose biosynthesis, D-glucose-1P => trehalose (module M00565, partly present)]
1. D-Glucose 1-phosphate <=> ADP-glucose. ATP + D-Glucose 1-phosphate <=> Diphosphate + ADP-glucose (R00948, EC 2.7.7.27). Catalysed by glucose-1-phosphate adenylyltransferase: glgC (GO499_02725).
2. ADP-glucose <=> Amylose. ADP-glucose + Amylose <=> ADP + Amylose (R02421, EC 2.4.1.21). Catalysed by starch synthase: glgA (GO499_02730).
3. Amylose <=> Starch (R02110, EC 2.4.1.18). Catalysed by 1,4-alpha-glucan branching enzyme: glgB (GO499_02720).
4. Starch <=> Maltodextrin. Starch + n H2O <=> (n+1) Maltodextrin (R11261, EC 3.2.1.68). Catalysed by isoamylase: glgX (GO499_02735).
5. Maltodextrin <=> 1-alpha-D-[(1->4)-alpha-D-Glucosyl](n-1)-alpha-D-glucopyranoside. Reaction R01824. No gene is listed for this step.
6. 1-alpha-D-[(1->4)-alpha-D-Glucosyl](n-1)-alpha-D-glucopyranoside <=> alpha,alpha-Trehalose. Reaction R11256. No gene is listed for this step.

[Further reactions]
  Acetyl-CoA <=> Acetoacetyl-CoA. 2 Acetyl-CoA <=> CoA + Acetoacetyl-CoA (R00238, EC 2.3.1.9). Catalysed by acetyl-CoA C-acetyltransferase: GO499_00485, GO499_09065, GO499_10355, GO499_18500.
  2-Phosphoglycolate <=> Glycolate. 2-Phosphoglycolate + H2O <=> Glycolate + Orthophosphate (R01334, EC 3.1.3.18). Catalysed by phosphoglycolate phosphatase: GO499_01660, GO499_03340, GO499_08855, GO499_13260.
  Glycolate + Oxygen <=> Glyoxylate + Hydrogen peroxide (R00475, EC 1.1.3.15). Catalysed by glycolate dehydrogenase FAD-linked subunit: GO499_13625; glycolate dehydrogenase FAD-binding subunit: GO499_13620; glycolate dehydrogenase iron-sulfur subunit: glcF (GO499_13610).
  Hydrogen peroxide <=> Oxygen. 2 Hydrogen peroxide <=> Oxygen + 2 H2O (R00009, EC 1.11.1.6). Catalysed by catalase: GO499_09385.
  Glyoxylate + L-Glutamate <=> 2-Oxoglutarate + Glycine. Glycine + 2-Oxoglutarate <=> Glyoxylate + L-Glutamate (R00372, EC 2.6.1.44). Catalysed by alanine-glyoxylate transaminase / serine-glyoxylate transaminase / serine-pyruvate transaminase: GO499_10695.
  Glycine <=> L-Serine. 5,10-Methylenetetrahydrofolate + Glycine + H2O <=> Tetrahydrofolate + L-Serine (R00945, EC 2.1.2.1). Catalysed by glycine hydroxymethyltransferase: GO499_10445.
  L-Serine + Glyoxylate <=> Hydroxypyruvate + Glycine (R00588, EC 2.6.1.45). Catalysed by alanine-glyoxylate transaminase / serine-glyoxylate transaminase / serine-pyruvate transaminase: GO499_10695.
  Hydroxypyruvate <=> D-Glycerate. D-Glycerate + NAD+ <=> Hydroxypyruvate + NADH + H+ (R01388, EC 1.1.1.26, 1.1.1.81). Catalysed by glyoxylate reductase: GO499_12295; glyoxylate/hydroxypyruvate reductase: GO499_10020.
  Hydroxypyruvate <=> D-Glycerate. D-Glycerate + NADP+ <=> Hydroxypyruvate + NADPH + H+ (R01392, EC 1.1.1.79, 1.1.1.81). Catalysed by glyoxylate/hydroxypyruvate reductase: GO499_10020.
  Glycine <=> Ammonia. Glycine + Tetrahydrofolate + NAD+ <=> 5,10-Methylenetetrahydrofolate + Ammonia + CO2 + NADH + H+ (R01221, EC 1.4.1.27). Catalysed by dihydrolipoyl dehydrogenase: lpdA (GO499_05375), GO499_14405.
  Demethylmenaquinol <=> Menaquinol. Demethylmenaquinol + S-Adenosyl-L-methionine <=> Menaquinol + S-Adenosyl-L-homocysteine (R09736, EC 2.1.1.163). Catalysed by demethylmenaquinone methyltransferase / 2-methoxy-6-polyprenyl-1,4-benzoquinol methylase: ubiE.
  D-Fructose 6-phosphate <=> D-Mannose 6-phosphate. D-Mannose 6-phosphate <=> D-Fructose 6-phosphate (R00772, EC 5.3.1.8). Catalysed by mannose-1-phosphate guanylyltransferase / mannose-6-phosphate isomerase: GO499_02205.
  D-Mannose 6-phosphate <=> D-Mannose 1-phosphate (R01818, EC 5.4.2.8). Catalysed by phosphomannomutase: GO499_08670.
  D-Mannose 1-phosphate <=> GDP-mannose. GTP + D-Mannose 1-phosphate <=> Diphosphate + GDP-mannose (R00885, EC 2.7.7.13). Catalysed by mannose-1-phosphate guanylyltransferase / mannose-6-phosphate isomerase: GO499_02205.
  L-Galactose <=> L-Galactono-1,4-lactone. L-Galactose + NAD+ <=> L-Galactono-1,4-lactone + NADH + H+ (R07675, EC 1.1.1.122). Catalysed by D-threo-aldose 1-dehydrogenase: GO499_07890.
  Glycine <=> 5-Aminolevulinate. Succinyl-CoA + Glycine <=> 5-Aminolevulinate + CoA + CO2 (R00830, EC 2.3.1.37). Catalysed by 5-aminolevulinate synthase: hemA (GO499_16015).
  Anthraniloyl-CoA <=> 2-Methylquinolin-4-ol. Anthraniloyl-CoA + 2 Malonyl-CoA <=> 2-Methylquinolin-4-ol + 3 CO2 + 3 CoA (R12049, EC 2.3.1.-). Catalysed by acyl carrier protein: GO499_04725, GO499_08320.
  Indoleglycerol phosphate <=> Indole. Indoleglycerol phosphate <=> Indole + D-Glyceraldehyde 3-phosphate (R02340, EC 4.2.1.20). Catalysed by tryptophan synthase alpha chain: GO499_13895; tryptophan synthase beta chain: trpB.
  L-Methionine <=> S-Adenosyl-L-methionine. Orthophosphate + Diphosphate + S-Adenosyl-L-methionine <=> ATP + L-Methionine + H2O (R00177, EC 2.5.1.6). Catalysed by S-adenosylmethionine synthetase: GO499_16720.
  (R)-Pantoate + beta-Alanine <=> Pantothenate. ATP + (R)-Pantoate + beta-Alanine <=> AMP + Diphosphate + Pantothenate (R02473, EC 6.3.2.1). Catalysed by pantoate--beta-alanine ligase: GO499_11160.
  L-Ornithine <=> D-Ornithine (R00672, EC 5.1.1.12). Catalysed by ornithine racemase: GO499_09465.
  L-Arogenate <=> L-Phenylalanine. L-Arogenate <=> L-Phenylalanine + H2O + CO2 (R00691, EC 4.2.1.51). Catalysed by prephenate dehydratase: GO499_01360.
  3-Dehydroshikimate <=> 3,4-Dihydroxybenzoate. 3-Dehydroshikimate <=> 3,4-Dihydroxybenzoate + H2O (R01627, EC 4.2.1.118). Catalysed by 3-dehydroshikimate dehydratase: GO499_14575.
  L-Glutamate + L-Cysteine => gamma-L-Glutamyl-L-cysteine. ATP + L-Glutamate + L-Cysteine <=> ADP + Orthophosphate + gamma-L-Glutamyl-L-cysteine (R00894, EC 6.3.2.2). Catalysed by glutamate---cysteine ligase: GO499_19205.
  trans,trans-Farnesyl diphosphate <=> di-trans,poly-cis-Undecaprenyl diphosphate. trans,trans-Farnesyl diphosphate + 8 Isopentenyl diphosphate <=> di-trans,poly-cis-Undecaprenyl diphosphate + 8 Diphosphate (R06447, EC 2.5.1.31). Catalysed by undecaprenyl diphosphate synthase: uppS (GO499_05655).
